One subsystem of AGORA2 Streptococcus mitis SK564, a genome-scale metabolic model of Streptococcus mitis SK564, version 2.01: 124 reactions and 107 genes.

- 1,2-Diacyl-sn-glycerol (dioctadecanoyl, n-C18:0) [extracellular space] → 1,2-Diacyl-sn-glycerol (dioctadecanoyl, n-C18:0) [cytosol]. 1,2 diacylglycerol transport (extracellular to cytoplasm, n-C18:0), no gene assigned.
- Acetaldehyde [extracellular space] ⇌ Acetaldehyde [cytosol]. Acetaldehyde Reversible Transport, no gene assigned.
- N-acetyl-D-glucosamine [extracellular space] + proton [extracellular space] → N-acetyl-D-glucosamine [cytosol] + proton [cytosol]. N-acetylglucosamine transport via proton symport irreversible, no gene assigned.
- N-acetyl-D-glucosamine [extracellular space] + Phosphoenolpyruvate [cytosol] → N-acetyl-D-glucosamine 6-phosphate(2-) [cytosol] + Pyruvate [cytosol]. N-Acetyl-D-glucosamine transport via PEP:Pyr PTS (EC 2.7.1.69), encoded by unknown genes and SMSK564_RS06095.
- Acetate [extracellular space] ⇌ Acetate [cytosol]. acetate transporter, no gene assigned.
- Adenosylcobalamin [extracellular space] + ATP [cytosol] + Water [cytosol] → Adenosylcobalamin [cytosol] + ADP [cytosol] + proton [cytosol] + hydrogenphosphate [cytosol]. Adenosylcobalamin transport via ABC system, encoded by 585203.3.857_55.peg or 585203.3.858_54.peg or 585203.3.859_56.peg.
- L-alanyl-L-aspartate [extracellular space] + ATP [cytosol] + Water [cytosol] → ADP [cytosol] + L-alanyl-L-aspartate [cytosol] + proton [cytosol] + hydrogenphosphate [cytosol]. L-alanyl-L-aspartate transport via ABC system, encoded by SMSK564_RS08085 or SMSK564_RS08075 or SMSK564_RS08080 or (SMSK564_RS04620 or SMSK564_RS03470 or SMSK564_RS08065 or SMSK564_RS11545 or SMSK564_RS08405 or SMSK564_RS11645).
- L-alanyl-L-glutamine [extracellular space] + ATP [cytosol] + Water [cytosol] → ADP [cytosol] + L-alanyl-L-glutamine [cytosol] + proton [cytosol] + hydrogenphosphate [cytosol]. L-alanyl-L-glutamine transport via ABC system, encoded by SMSK564_RS08085 or SMSK564_RS08075 or SMSK564_RS08080 or (SMSK564_RS03470 or SMSK564_RS08065 or SMSK564_RS04620 or SMSK564_RS08405 or SMSK564_RS11645 or SMSK564_RS11545).
- L-alanyl-L-glutamate [extracellular space] + ATP [cytosol] + Water [cytosol] → ADP [cytosol] + L-alanyl-L-glutamate [cytosol] + proton [cytosol] + hydrogenphosphate [cytosol]. L-alanyl-L-glutamate transport via ABC system, encoded by SMSK564_RS08085 or SMSK564_RS08075 or SMSK564_RS08080 or (SMSK564_RS08405 or SMSK564_RS11645 or SMSK564_RS11545 or SMSK564_RS08065 or SMSK564_RS03470 or SMSK564_RS04620).
- L-alanylglycine [extracellular space] + ATP [cytosol] + Water [cytosol] → ADP [cytosol] + L-alanylglycine [cytosol] + proton [cytosol] + hydrogenphosphate [cytosol]. L-alanylglycine transport via ABC system, encoded by SMSK564_RS08085 or SMSK564_RS08075 or SMSK564_RS08080 or (SMSK564_RS03470 or SMSK564_RS08065 or SMSK564_RS04620 or SMSK564_RS11545 or SMSK564_RS08405 or SMSK564_RS11645).
- L-alanyl-L-histidine [extracellular space] + ATP [cytosol] + Water [cytosol] → ADP [cytosol] + L-alanyl-L-histidine [cytosol] + proton [cytosol] + hydrogenphosphate [cytosol]. L-alanyl-L-histidine transport via ABC system, encoded by SMSK564_RS08085 or SMSK564_RS08075 or SMSK564_RS08080 or (SMSK564_RS08405 or SMSK564_RS11645 or SMSK564_RS11545 or SMSK564_RS08065 or SMSK564_RS03470 or SMSK564_RS04620).
- L-alanyl-L-leucine [extracellular space] + ATP [cytosol] + Water [cytosol] → ADP [cytosol] + L-alanyl-L-leucine [cytosol] + proton [cytosol] + hydrogenphosphate [cytosol]. L-alanyl-L-leucine transport via ABC system, encoded by SMSK564_RS08085 or SMSK564_RS08075 or SMSK564_RS08080 or (SMSK564_RS08405 or SMSK564_RS11645 or SMSK564_RS11545 or SMSK564_RS04620 or SMSK564_RS03470 or SMSK564_RS08065).
- L-alanyl-L-threonine [extracellular space] + ATP [cytosol] + Water [cytosol] → ADP [cytosol] + L-alanyl-L-threonine [cytosol] + proton [cytosol] + hydrogenphosphate [cytosol]. L-alanyl-L-threonine transport via ABC system, encoded by SMSK564_RS08085 or SMSK564_RS08075 or SMSK564_RS08080 or (SMSK564_RS11545 or SMSK564_RS08405 or SMSK564_RS11645 or SMSK564_RS08065 or SMSK564_RS03470 or SMSK564_RS04620).
- Arbutin [extracellular space] + Phosphoenolpyruvate [cytosol] → Arbutin 6-phosphate [cytosol] + Pyruvate [cytosol]. arbutin transport via PEP:Pyr PTS, encoded by unknown genes and SMSK564_RS06095.
- L-arabinose [extracellular space] + ATP [cytosol] + Water [cytosol] → ADP [cytosol] + L-arabinose [cytosol] + proton [cytosol] + hydrogenphosphate [cytosol]. L-arabinose transport via ABC system (EC 3.6.3.17), encoded by (SMSK564_RS10520 and unknown genes or SMSK564_RS12265.
- L-arginine [extracellular space] + ATP [cytosol] + Water [cytosol] → ADP [cytosol] + L-arginine [cytosol] + proton [cytosol] + hydrogenphosphate [cytosol]. L-arginine transport via ABC system (EC 3.6.3.21), encoded by 585203.3.1776_30.peg or 585203.3.367_30.peg.
- ATP [cytosol] + Biotin [extracellular space] + Water [cytosol] → ADP [cytosol] + Biotin [cytosol] + proton [cytosol] + hydrogenphosphate [cytosol]. Biotin transport via ABC system, encoded by 585203.3.242_16.peg.
- calcium(2+) [extracellular space] + proton [cytosol] → calcium(2+) [cytosol] + proton [extracellular space]. Calcium transport via proton antiport, irreversible, no gene assigned.
- ATP [cytosol] + Cob(I)alamin [extracellular space] + Water [cytosol] → ADP [cytosol] + Cob(I)alamin [cytosol] + proton [cytosol] + hydrogenphosphate [cytosol]. Cob(1)alamin transport via ABC system (EC 3.6.3.33), encoded by SMSK564_RS07135 and unknown gene and SMSK564_RS07130 and SMSK564_RS07140.
- ATP [cytosol] + Cob(II)alamin [extracellular space] + Water [cytosol] → ADP [cytosol] + Cob(II)alamin [cytosol] + proton [cytosol] + hydrogenphosphate [cytosol]. Cob(II)alamin transport via ABC system, encoded by SMSK564_RS07130 and SMSK564_RS07140 and SMSK564_RS07135.
- ATP [cytosol] + Cadmium [cytosol] + Water [cytosol] → ADP [cytosol] + Cadmium [extracellular space] + proton [cytosol] + hydrogenphosphate [cytosol]. cadmium transport out via ABC system (EC 3.6.3.3, 3.6.3.46), encoded by SMSK564_RS05945 or SMSK564_RS03850 or SMSK564_RS10135.
- Cadmium [cytosol] + proton [extracellular space] + potassium [extracellular space] ⇌ Cadmium [extracellular space] + proton [cytosol] + potassium [cytosol]. cadmium transport out via antiport, reversible, encoded by SMSK564_RS07875.
- potassium [extracellular space] ⇌ potassium [cytosol]. potassium transport via uniport reversible (facilitated diffusion), no gene assigned.
- proton [extracellular space] + potassium [cytosol] → proton [cytosol] + potassium [extracellular space]. potassium proton antiporter irreversible, encoded by (SMSK564_RS09865 or SMSK564_RS11225) or (SMSK564_RS09870 or SMSK564_RS11230).
- proton [extracellular space] + potassium [extracellular space] + Zinc [cytosol] ⇌ proton [cytosol] + potassium [cytosol] + Zinc [extracellular space]. Zinc transport out via antiport, encoded by SMSK564_RS07875.
- ATP [cytosol] + Water [cytosol] + Zinc [extracellular space] → ADP [cytosol] + proton [cytosol] + hydrogenphosphate [cytosol] + Zinc [cytosol]. zinc transport via ABC system (EC 3.6.3.5), encoded by unknown gene and SMSK564_RS10595 and (SMSK564_RS09030 or SMSK564_RS10600).
- ATP [cytosol] + L-cysteinylglycine [extracellular space] + Water [cytosol] → ADP [cytosol] + L-cysteinylglycine [cytosol] + proton [cytosol] + hydrogenphosphate [cytosol]. L-cysteinylglycine transport via ABC system, encoded by SMSK564_RS08085 or SMSK564_RS08075 or SMSK564_RS08080 or (SMSK564_RS11645 or SMSK564_RS08405 or SMSK564_RS11545 or SMSK564_RS04620 or SMSK564_RS08065 or SMSK564_RS03470).
- Carbon dioxide [extracellular space] ⇌ Carbon dioxide [cytosol]. CO2 Transporter via Diffusion, no gene assigned.
- Co2+ [cytosol] ⇌ Co2+ [extracellular space]. cobalt transport in/out via permease (no H+), encoded by SMSK564_RS12045 or SMSK564_RS08740.
- ATP [cytosol] + L-cysteine [extracellular space] + Water [cytosol] → ADP [cytosol] + L-cysteine [cytosol] + proton [cytosol] + hydrogenphosphate [cytosol]. L-cysteine transport via ABC system (EC 3.6.3.21), encoded by 585203.3.1567_19.peg or 585203.3.2026_19.peg or 585203.3.262_20.peg.
- meso-2,6-Diaminoheptanedioate [extracellular space] + ATP [cytosol] + Water [cytosol] → meso-2,6-Diaminoheptanedioate [cytosol] + ADP [cytosol] + proton [cytosol] + hydrogenphosphate [cytosol]. M-diaminopimelic acid ABC transport, no gene assigned.
- ATP [cytosol] + Gemcitabine [extracellular space] + Water [cytosol] → ADP [cytosol] + Gemcitabine [cytosol] + proton [cytosol] + hydrogenphosphate [cytosol]. Gemcitabine (2,2-difluorodeoxycytidine) Purine nucleoside ABC transporter, no gene assigned.
- 2,2-Difluorodeoxyuridine [cytosol] → 2,2-Difluorodeoxyuridine [extracellular space]. 2,2-Difluorodeoxyuridine export, no gene assigned.
- Ethanol [extracellular space] + proton [extracellular space] ⇌ Ethanol [cytosol] + proton [cytosol]. ethanol reversible transport via proton symport, no gene assigned.
- ATP [cytosol] + Fe3+ [extracellular space] + Water [cytosol] → ADP [cytosol] + Fe3+ [cytosol] + proton [cytosol] + hydrogenphosphate [cytosol]. iron (III) transport via ABC system (EC 3.6.3.30), no gene assigned.
- Fe3+ [extracellular space] → Fe3+ [cytosol]. iron III transport, encoded by SMSK564_RS06390 and unknown gene.
- ATP [cytosol] + Folate [cytosol] + Water [cytosol] → ADP [cytosol] + Folate [extracellular space] + proton [cytosol] + hydrogenphosphate [cytosol]. Folate Transport by ABCa11, encoded by 585203.3.1694_26.peg or 585203.3.1695_27.peg or 585203.3.1696_27.peg.
- Formate [extracellular space] ⇌ Formate [cytosol]. formate transport via diffusion, no gene assigned.
- D-Fructose [extracellular space] + Phosphoenolpyruvate [cytosol] → D-Fructose 1-phosphate [cytosol] + Pyruvate [cytosol]. D-fructose transport via PEP:Pyr PTS, encoded by SMSK564_RS06280 and SMSK564_RS06280 and SMSK564_RS06280 and unknown gene and SMSK564_RS06095.
- D-Fructose [extracellular space] ⇌ D-Fructose [cytosol]. Transport of D-Fructose via Uniport, no gene assigned.
- galactitol [extracellular space] + Phosphoenolpyruvate [cytosol] → Galactitol 1-phosphate [cytosol] + Pyruvate [cytosol]. Galactitol transport via PEP:Pyr PTS, encoded by unknown genes and SMSK564_RS06095.
- ATP [cytosol] + D-Galactose [extracellular space] + Water [cytosol] → ADP [cytosol] + D-Galactose [cytosol] + proton [cytosol] + hydrogenphosphate [cytosol]. D-galactose transport via ABC system (EC 3.6.3.17), no gene assigned.
- D-Glucosamine [extracellular space] + Phosphoenolpyruvate [cytosol] → D-Glucosamine 6-phosphate [cytosol] + Pyruvate [cytosol]. D-glucosamine transport via PEP:Pyr PTS, encoded by SMSK564_RS06095 and unknown gene.
- glycolaldehyde [extracellular space] ⇌ glycolaldehyde [cytosol]. Glycoaldehydye reversible transport, no gene assigned.
- ATP [cytosol] + D-glucose [extracellular space] + Water [cytosol] → ADP [cytosol] + D-glucose [cytosol] + proton [cytosol] + hydrogenphosphate [cytosol]. D-glucose transport via ABC system (EC 3.6.3.17), encoded by unknown genes and SMSK564_RS10520) or SMSK564_RS12265.
- D-glucose [extracellular space] + Phosphoenolpyruvate [cytosol] → D-Glucose 6-phosphate [cytosol] + Pyruvate [cytosol]. D-glucose transport via PEP:Pyr PTS, encoded by unknown genes and SMSK564_RS06095 and unknown genes or (SMSK564_RS03970 and SMSK564_RS03970).
- ATP [cytosol] + L-glutamine [extracellular space] + Water [cytosol] → ADP [cytosol] + L-glutamine [cytosol] + proton [cytosol] + hydrogenphosphate [cytosol]. L-glutamine transport via ABC system (EC 3.6.3.21), encoded by 585203.3.368_24.peg.
- ATP [cytosol] + Glycyl-L-asparagine [extracellular space] + Water [cytosol] → ADP [cytosol] + Glycyl-L-asparagine [cytosol] + proton [cytosol] + hydrogenphosphate [cytosol]. Glycyl-L-asparagine transport via ABC system, encoded by SMSK564_RS08085 or SMSK564_RS08075 or SMSK564_RS08080 or (SMSK564_RS08405 or SMSK564_RS11645 or SMSK564_RS11545 or SMSK564_RS08065 or SMSK564_RS03470 or SMSK564_RS04620).
- ATP [cytosol] + Glycyl-L-aspartate [extracellular space] + Water [cytosol] → ADP [cytosol] + Glycyl-L-aspartate [cytosol] + proton [cytosol] + hydrogenphosphate [cytosol]. Glycyl-L-aspartate transport via ABC system, encoded by SMSK564_RS08085 or SMSK564_RS08075 or SMSK564_RS08080 or (SMSK564_RS11645 or SMSK564_RS08405 or SMSK564_RS11545 or SMSK564_RS04620 or SMSK564_RS03470 or SMSK564_RS08065).
- ATP [cytosol] + glycine betaine [extracellular space] + Water [cytosol] → ADP [cytosol] + glycine betaine [cytosol] + proton [cytosol] + hydrogenphosphate [cytosol]. Glycine betaine transport via ABC system, encoded by SMSK564_RS07895 or SMSK564_RS07890.
- ATP [cytosol] + Gly-Cys [extracellular space] + Water [cytosol] → ADP [cytosol] + Gly-Cys [cytosol] + proton [cytosol] + hydrogenphosphate [cytosol]. Gly-Cys ABC transporter, encoded by SMSK564_RS08085 or SMSK564_RS08075 or SMSK564_RS08080 or (SMSK564_RS04620 or SMSK564_RS03470 or SMSK564_RS08065 or SMSK564_RS08405 or SMSK564_RS11645 or SMSK564_RS11545).
- Glycerol [cytosol] ⇌ Glycerol [extracellular space]. Glycerol Transport via Channel, encoded by SMSK564_RS10645.
- ATP [cytosol] + Glycyl-L-glutamine [extracellular space] + Water [cytosol] → ADP [cytosol] + Glycyl-L-glutamine [cytosol] + proton [cytosol] + hydrogenphosphate [cytosol]. Glycyl-L-glutamine transport via ABC system, encoded by SMSK564_RS08085 or SMSK564_RS08075 or SMSK564_RS08080 or (SMSK564_RS04620 or SMSK564_RS03470 or SMSK564_RS08065 or SMSK564_RS08405 or SMSK564_RS11645 or SMSK564_RS11545).
- ATP [cytosol] + Glycyl-L-glutamate [extracellular space] + Water [cytosol] → ADP [cytosol] + Glycyl-L-glutamate [cytosol] + proton [cytosol] + hydrogenphosphate [cytosol]. Glycyl-L-glutamate transport via ABC system, encoded by SMSK564_RS08085 or SMSK564_RS08075 or SMSK564_RS08080 or (SMSK564_RS03470 or SMSK564_RS08065 or SMSK564_RS04620 or SMSK564_RS11645 or SMSK564_RS08405 or SMSK564_RS11545).
- Glycylleucine [extracellular space] + proton [extracellular space] → Glycylleucine [cytosol] + proton [cytosol]. Transport of Glycylleucine by the Apical Pept1 Amino Acid Transporters, encoded by SMSK564_RS08085 or SMSK564_RS08075 or SMSK564_RS08080 or (SMSK564_RS04620 or SMSK564_RS08065 or SMSK564_RS03470 or SMSK564_RS08405 or SMSK564_RS11545 or SMSK564_RS11645).
- ATP [cytosol] + Glycyl-L-methionine [extracellular space] + Water [cytosol] → ADP [cytosol] + Glycyl-L-methionine [cytosol] + proton [cytosol] + hydrogenphosphate [cytosol]. Glycyl-L-methionine transport via ABC system, encoded by SMSK564_RS08085 or SMSK564_RS08075 or SMSK564_RS08080 or (SMSK564_RS11645 or SMSK564_RS08405 or SMSK564_RS11545 or SMSK564_RS08065 or SMSK564_RS03470 or SMSK564_RS04620).
- ATP [cytosol] + Glycylphenylalanine [extracellular space] + Water [cytosol] → ADP [cytosol] + Glycylphenylalanine [cytosol] + proton [cytosol] + hydrogenphosphate [cytosol]. Glycyl-L-phenylalanine transport via ABC system, encoded by SMSK564_RS08085 or SMSK564_RS08075 or SMSK564_RS08080 or (SMSK564_RS11645 or SMSK564_RS08405 or SMSK564_RS11545 or SMSK564_RS04620 or SMSK564_RS03470 or SMSK564_RS08065).
- ATP [cytosol] + Glycylproline [extracellular space] + Water [cytosol] → ADP [cytosol] + Glycylproline [cytosol] + proton [cytosol] + hydrogenphosphate [cytosol]. Glycyl-L-proline transport via ABC system, encoded by SMSK564_RS08085 or SMSK564_RS08075 or SMSK564_RS08080 or (SMSK564_RS03470 or SMSK564_RS08065 or SMSK564_RS04620 or SMSK564_RS11545 or SMSK564_RS08405 or SMSK564_RS11645).
- ATP [cytosol] + Glycyl-L-tyrosine [extracellular space] + Water [cytosol] → ADP [cytosol] + Glycyl-L-tyrosine [cytosol] + proton [cytosol] + hydrogenphosphate [cytosol]. Glycyl-L-tyrosine transport via ABC system, encoded by SMSK564_RS08085 or SMSK564_RS08075 or SMSK564_RS08080 or (SMSK564_RS11645 or SMSK564_RS08405 or SMSK564_RS11545 or SMSK564_RS03470 or SMSK564_RS08065 or SMSK564_RS04620).
- Water [extracellular space] ⇌ Water [cytosol]. H2O Transport via Diffusion, no gene assigned.
- ATP [cytosol] + Water [cytosol] + Protoheme [extracellular space] → ADP [cytosol] + proton [cytosol] + Protoheme [cytosol] + hydrogenphosphate [cytosol]. Heme transport via ABC system (EC 3.6.3.41), no gene assigned.
- ATP [cytosol] + Water [cytosol] + Hg2+ [cytosol] → ADP [cytosol] + proton [cytosol] + Hg2+ [extracellular space] + hydrogenphosphate [cytosol]. Mercury (Hg+2) ABC transporter, encoded by SMSK564_RS03850 or SMSK564_RS10135 or SMSK564_RS05945.
- L-histidine [cytosol] ⇌ L-histidine [extracellular space]. Transport of L-Histidine by Y+ Transporter, encoded by 585203.3.64_16.peg.
- 4-Amino-5-hydroxymethyl-2-methylpyrimidine [extracellular space] + ATP [cytosol] + Water [cytosol] → 4-Amino-5-hydroxymethyl-2-methylpyrimidine [cytosol] + ADP [cytosol] + proton [cytosol] + hydrogenphosphate [cytosol]. Hydroxymethylpyrimidine transport via ABC, encoded by 585203.3.131_29.peg or 585203.3.132_28.peg.
- ATP [cytosol] + Water [cytosol] + L-isoleucine [extracellular space] → ADP [cytosol] + proton [cytosol] + L-isoleucine [cytosol] + hydrogenphosphate [cytosol]. L-isoleucine transport via ABC system, encoded by 585203.3.159_22.peg or 585203.3.160_23.peg or 585203.3.161_26.peg or 585203.3.162_25.peg or 585203.3.163_24.peg.
- proton [extracellular space] + L-isoleucine [extracellular space] ⇌ proton [cytosol] + L-isoleucine [cytosol]. L-isoleucine reversible transport via proton symport, encoded by SMSK564_RS12355.
- Lactose [extracellular space] + Phosphoenolpyruvate [cytosol] → Lactose 6-phosphate [cytosol] + Pyruvate [cytosol]. Lactose transport via PEP:Pyr PTS (EC 2.8.3.1), encoded by SMSK564_RS06130 or SMSK564_RS06135 or SMSK564_RS06130.
- ATP [cytosol] + Water [cytosol] + L-leucine [extracellular space] → ADP [cytosol] + proton [cytosol] + L-leucine [cytosol] + hydrogenphosphate [cytosol]. L-leucine transport via ABC system, encoded by 585203.3.159_22.peg or 585203.3.160_23.peg or 585203.3.161_26.peg or 585203.3.162_25.peg or 585203.3.163_24.peg.
- proton [extracellular space] + L-leucine [extracellular space] ⇌ proton [cytosol] + L-leucine [cytosol]. L-leucine reversible transport via proton symport, encoded by SMSK564_RS12355.
- proton [extracellular space] + L-lysine [extracellular space] ⇌ proton [cytosol] + L-lysine [cytosol]. L-lysine reversible transport via proton symport, encoded by 585203.3.1775_28.peg.
- proton [extracellular space] + L-lactate [extracellular space] ⇌ proton [cytosol] + L-lactate [cytosol]. L-Lactate Reversible Transport via Proton Symport, no gene assigned.
- ATP [cytosol] + Water [cytosol] + Maltohexaose [extracellular space] → ADP [cytosol] + proton [cytosol] + Maltohexaose [cytosol] + hydrogenphosphate [cytosol]. maltohexaose transport via ABC system, encoded by SMSK564_RS10105 or SMSK564_RS10100 or SMSK564_RS10110.
- ATP [cytosol] + Water [cytosol] + maltotriose [extracellular space] → ADP [cytosol] + proton [cytosol] + maltotriose [cytosol] + hydrogenphosphate [cytosol]. Maltotriose transport via ABC system (EC 3.6.3), encoded by SMSK564_RS10110 and SMSK564_RS10100 and unknown gene and SMSK564_RS10105.
- ATP [cytosol] + Water [cytosol] + Maltose [extracellular space] → ADP [cytosol] + proton [cytosol] + Maltose [cytosol] + hydrogenphosphate [cytosol]. maltose transport via ABC system (EC 3.6.3.19), encoded by unknown genes and SMSK564_RS10520) or SMSK564_RS12265 or (SMSK564_RS10105 and SMSK564_RS10100 and SMSK564_RS10110).
- Maltose [extracellular space] + Phosphoenolpyruvate [cytosol] → Maltose 6-phosphate [cytosol] + Pyruvate [cytosol]. maltose transport via PEP:Pyr PTS, encoded by SMSK564_RS03970 and SMSK564_RS06095 and SMSK564_RS03970 and unknown gene.
- ATP [cytosol] + Water [cytosol] + D-Mannose [extracellular space] → ADP [cytosol] + proton [cytosol] + D-Mannose [cytosol] + hydrogenphosphate [cytosol]. mannose transport via ABC transporter, no gene assigned.
- D-Mannose [extracellular space] + Phosphoenolpyruvate [cytosol] → D-Mannose 6-phosphate [cytosol] + Pyruvate [cytosol]. D-mannose transport via PEP:Pyr PTS, encoded by SMSK564_RS08495 or (unknown gene and SMSK564_RS08485 and SMSK564_RS06095 and SMSK564_RS08485 and SMSK564_RS08490).
- ATP [cytosol] + Water [cytosol] + L-methionyl-L-alanine [extracellular space] → ADP [cytosol] + proton [cytosol] + L-methionyl-L-alanine [cytosol] + hydrogenphosphate [cytosol]. L-methionyl-L-alanine transport via ABC system, encoded by SMSK564_RS08085 or SMSK564_RS08075 or SMSK564_RS08080 or (SMSK564_RS08405 or SMSK564_RS11545 or SMSK564_RS11645 or SMSK564_RS04620 or SMSK564_RS08065 or SMSK564_RS03470).
- ATP [cytosol] + Water [cytosol] + D-Methionine [extracellular space] → ADP [cytosol] + proton [cytosol] + D-Methionine [cytosol] + hydrogenphosphate [cytosol]. D-methionine transport via ABC system, encoded by unknown gene and SMSK564_RS10315 and SMSK564_RS10305.
- ATP [cytosol] + Water [cytosol] + L-Methionine Sulfoxide [extracellular space] → ADP [cytosol] + proton [cytosol] + L-Methionine Sulfoxide [cytosol] + hydrogenphosphate [cytosol]. L-methionine S-oxide transport via ABC system, encoded by SMSK564_RS10305 and unknown gene and SMSK564_RS10315.
- ATP [cytosol] + Water [cytosol] + L-methionine-R-sulfoxide [extracellular space] → ADP [cytosol] + proton [cytosol] + L-methionine-R-sulfoxide [cytosol] + hydrogenphosphate [cytosol]. L-methionine R-oxide transport via ABC system, encoded by SMSK564_RS10305 and SMSK564_RS10315 and unknown gene.
- ATP [cytosol] + Water [cytosol] + L-methionine [extracellular space] → ADP [cytosol] + proton [cytosol] + L-methionine [cytosol] + hydrogenphosphate [cytosol]. L-methionine transport via ABC system, encoded by 585203.3.1075_23.peg or 585203.3.113_23.peg or 585203.3.1563_24.peg or 585203.3.1564_23.peg or 585203.3.1566_25.peg or 585203.3.1785_26.peg or 585203.3.1787_27.peg or 585203.3.1788_28.peg or 585203.3.245_23.peg.
- Menaquinone 8 [cytosol] ⇌ Menaquinone 8 [extracellular space]. Menaquinone Secretion/ Uptake (Menaquinone 8), no gene assigned.
- D-Mannitol [extracellular space] + Phosphoenolpyruvate [cytosol] → D-Mannitol 1-phosphate [cytosol] + Pyruvate [cytosol]. mannitol transport via PEP:Pyr PTS, encoded by unknown genes and SMSK564_RS06095 and unknown gene.
- ATP [cytosol] + Water [cytosol] + Mn2+ [extracellular space] → ADP [cytosol] + proton [cytosol] + Mn2+ [cytosol] + hydrogenphosphate [cytosol]. manganese transport via ABC system (EC 3.6.3.35), encoded by unknown gene and SMSK564_RS07295 and SMSK564_RS07300 and SMSK564_RS07290.
- ATP [cytosol] + Water [cytosol] + Nicotinate [extracellular space] → ADP [cytosol] + proton [cytosol] + Nicotinate [cytosol] + hydrogenphosphate [cytosol]. Nicotinic acid transport in via ABC transporter, encoded by 585203.3.755.peg.
- proton [extracellular space] + Sodium [cytosol] ⇌ proton [cytosol] + Sodium [extracellular space]. Sodium Proton Antiporter (H:Na Is 1:1), encoded by SMSK564_RS06920 or (unknown gene and SMSK564_RS06920).
- Ammonium [extracellular space] ⇌ Ammonium [cytosol]. Transport of Ammonium ion (EC 3.2.1.18), no gene assigned.
- NMN [extracellular space] → NMN [cytosol]. NMN permease, encoded by 585203.3.1026_8.peg.
- O2 [extracellular space] → O2 [cytosol]. O2 transport in via diffusion, no gene assigned.
- ATP [cytosol] + Water [cytosol] + Lead [cytosol] → ADP [cytosol] + proton [cytosol] + Lead [extracellular space] + hydrogenphosphate [cytosol]. Lead (Pb+2) ABC transporter, encoded by SMSK564_RS10135 or SMSK564_RS03850 or SMSK564_RS05945.
- ATP [cytosol] + Water [cytosol] + hydrogenphosphate [extracellular space] → ADP [cytosol] + proton [cytosol] + 2 hydrogenphosphate [cytosol]. phosphate transport via ABC system (EC 3.6.3.27), encoded by (SMSK564_RS04740 or SMSK564_RS04745) and SMSK564_RS04735 and SMSK564_RS04730 and SMSK564_RS04725.
- 3 Sodium [extracellular space] + hydrogenphosphate [extracellular space] → 3 Sodium [cytosol] + hydrogenphosphate [cytosol]. PIt7ir, encoded by SMSK564_RS08200 or WP_000026676.1.
- ATP [cytosol] + Water [cytosol] + (R)-Pantothenate [extracellular space] → ADP [cytosol] + proton [cytosol] + hydrogenphosphate [cytosol] + (R)-Pantothenate [cytosol]. Pantothenate transport via ECF transporter, encoded by 585203.3.754.peg.
- ATP [cytosol] + Water [cytosol] + L-proline [extracellular space] → ADP [cytosol] + proton [cytosol] + hydrogenphosphate [cytosol] + L-proline [cytosol]. L-proline transport via ABC system, encoded by SMSK564_RS07895 or SMSK564_RS07890.
- ATP [cytosol] + Water [cytosol] + Putrescine [extracellular space] → ADP [cytosol] + proton [cytosol] + hydrogenphosphate [cytosol] + Putrescine [cytosol]. Putrescine-ABC transport (EC 3.6.3.31), encoded by unknown gene and SMSK564_RS04780 and SMSK564_RS04790 and unknown genes and SMSK564_RS04795 and SMSK564_RS04785.
- ATP [cytosol] + Water [cytosol] + Pyridoxine [extracellular space] → ADP [cytosol] + proton [cytosol] + hydrogenphosphate [cytosol] + Pyridoxine [cytosol]. Pyridoxine transport via ECF transporter, encoded by 585203.3.840_18.peg.
- ATP [cytosol] + Water [cytosol] + Ubiquinone-8 [extracellular space] → ADP [cytosol] + proton [cytosol] + hydrogenphosphate [cytosol] + Ubiquinone-8 [cytosol]. Ubiquinone-8 uptake via ABC transporter, no gene assigned.
- proton [extracellular space] + Riboflavin [extracellular space] ⇌ proton [cytosol] + Riboflavin [cytosol]. riboflavin transport in via proton symport reversible, encoded by SMSK564_RS11260.
- ATP [cytosol] + Water [cytosol] + Riboflavin [extracellular space] → ADP [cytosol] + proton [cytosol] + hydrogenphosphate [cytosol] + Riboflavin [cytosol]. Riboflavin Transport (ATP Dependent), encoded by 585203.3.1790.peg.
- Phosphoenolpyruvate [cytosol] + Salicin [extracellular space] → Pyruvate [cytosol] + Salicin 6-phosphate [cytosol]. salicin transport via PEP:Pyr PTS, encoded by SMSK564_RS06095 and unknown genes.
- Phosphoenolpyruvate [cytosol] + D-glucitol [extracellular space] → Pyruvate [cytosol] + D-Sorbitol 6-phosphate [cytosol]. D sorbitol transport via PEPPyr PTS, encoded by unknown genes and SMSK564_RS06095.
- proton [extracellular space] + L-serine [extracellular space] ⇌ proton [cytosol] + L-serine [cytosol]. L-serine reversible transport via proton symport, no gene assigned.
- ATP [cytosol] + Water [cytosol] + Siroheme [extracellular space] → ADP [cytosol] + proton [cytosol] + hydrogenphosphate [cytosol] + Siroheme [cytosol]. Siroheme transport via ABC system, no gene assigned.
- proton [extracellular space] + sulfate [extracellular space] ⇌ proton [cytosol] + sulfate [cytosol]. sulfate transport in via proton symport, no gene assigned.
- ATP [cytosol] + Water [cytosol] + Spermidine [extracellular space] → ADP [cytosol] + proton [cytosol] + hydrogenphosphate [cytosol] + Spermidine [cytosol]. spermidine transport via ABC system (EC 3.6.3.31), encoded by unknown genes and SMSK564_RS04795 and SMSK564_RS04785 and SMSK564_RS04780 and SMSK564_RS04790 and unknown gene.
- Phosphoenolpyruvate [cytosol] + Sucrose [extracellular space] → Pyruvate [cytosol] + Sucrose 6-phosphate [cytosol]. sucrose transport via PEP:Pyr PTS (EC 2.7.1.69), encoded by SMSK564_RS12165 and unknown gene and SMSK564_RS12165 and SMSK564_RS06095.
- ATP [cytosol] + Water [cytosol] + Thiamin [extracellular space] → ADP [cytosol] + proton [cytosol] + hydrogenphosphate [cytosol] + Thiamin [cytosol]. thiamine transport via ABC system, encoded by 585203.3.1675_25.peg or 585203.3.1676_43.peg or 585203.3.1677_44.peg.
- Phosphoenolpyruvate [cytosol] + Trehalose [extracellular space] → Pyruvate [cytosol] + alpha,alpha-Trehalose 6-phosphate [cytosol]. trehalose transport via PEP:Pyr PTS (EC 2.7.1.69), encoded by unknown genes and SMSK564_RS06095.
- proton [extracellular space] + uracil [extracellular space] → proton [cytosol] + uracil [cytosol]. uracil transport in via proton symport, encoded by SMSK564_RS0102195 or SMSK564_RS05570.
- ATP [cytosol] + Water [cytosol] + L-valine [extracellular space] → ADP [cytosol] + proton [cytosol] + hydrogenphosphate [cytosol] + L-valine [cytosol]. L-valine transport via ABC system, encoded by 585203.3.159_22.peg or 585203.3.160_23.peg or 585203.3.161_26.peg or 585203.3.162_25.peg or 585203.3.163_24.peg.
- proton [extracellular space] + L-valine [extracellular space] ⇌ proton [cytosol] + L-valine [cytosol]. L-valine reversible transport via proton symport, encoded by SMSK564_RS12355.
- proton [extracellular space] + Xanthine [extracellular space] → proton [cytosol] + Xanthine [cytosol]. xanthine transport in via proton symport, encoded by 585203.3.1018.peg.
- Chloride [extracellular space] ⇌ Chloride [cytosol]. Major Facilitator(MFS) TCDB:2.A.1.14.6, no gene assigned.
- 7-Aminoclonazepam [extracellular space] ⇌ 7-Aminoclonazepam [cytosol]. 7-Aminoclonazepam transport, reversible, hypothetical reaction, no gene assigned.
- 7-Amino Nitrozepam [extracellular space] ⇌ 7-Amino Nitrozepam [cytosol]. 7-Amino Nitrozepam transport, reversible, hypothetical reaction, no gene assigned.
- Chloramphenicol [extracellular space] ⇌ Chloramphenicol [cytosol]. Chloramphenicol transport, reversible, hypothetical reaction, no gene assigned.
- Clonazepam [extracellular space] ⇌ Clonazepam [cytosol]. Clonazepam transport, reversible, hypothetical reaction, no gene assigned.
- Nitrosochloramphenicol [extracellular space] ⇌ Nitrosochloramphenicol [cytosol]. Nitrosochloramphenicol transport, reversible, hypothetical reaction, no gene assigned.
- Nitrazepam, Benzalin, Neozepam [extracellular space] ⇌ Nitrazepam, Benzalin, Neozepam [cytosol]. Nitrazepam transport, reversible, hypothetical reaction, no gene assigned.
- ATP [cytosol] + Cu2+ [extracellular space] + Water [cytosol] → ADP [cytosol] + Cu2+ [cytosol] + proton [cytosol] + hydrogenphosphate [cytosol]. Copper transport via ABC system (EC 3.6.3.4), encoded by SMSK564_RS10135 or SMSK564_RS03850 or WP_000136351.1 or SMSK564_RS05945.
- ATP [cytosol] + Cu2+ [cytosol] + Water [cytosol] → ADP [cytosol] + Cu2+ [extracellular space] + proton [cytosol] + hydrogenphosphate [cytosol]. Copper export via ATPase (EC 3.6.3, 3.6.3.4), encoded by SMSK564_RS10135 or SMSK564_RS03850 or WP_000136351.1 or SMSK564_RS05945.
- ATP [cytosol] + Water [cytosol] + magnesium [extracellular space] → ADP [cytosol] + proton [cytosol] + magnesium [cytosol] + hydrogenphosphate [cytosol]. magnesium transport via ABC system (EC 3.6.3.2), no gene assigned.
- magnesium [cytosol] ⇌ magnesium [extracellular space]. magnesium transport in/out via permease (no H+), encoded by (KK076_RS08690 [WP_000815623.1] or KK076_RS07580 [WP_000242267.1]) or (SMSK564_RS08740 or SMSK564_RS12045).

Genes: SMSK564_RS06095, 585203.3.857_55.peg, 585203.3.858_54.peg, 585203.3.859_56.peg, SMSK564_RS08085, SMSK564_RS08075, SMSK564_RS08080, SMSK564_RS04620, SMSK564_RS03470, SMSK564_RS08065, SMSK564_RS11545, SMSK564_RS08405, SMSK564_RS11645, SMSK564_RS10520, SMSK564_RS12265, 585203.3.1776_30.peg, 585203.3.367_30.peg, 585203.3.242_16.peg, SMSK564_RS07135, SMSK564_RS07130, SMSK564_RS07140, SMSK564_RS05945, SMSK564_RS03850, SMSK564_RS10135, SMSK564_RS07875, SMSK564_RS12045, SMSK564_RS08740, 585203.3.1567_19.peg, 585203.3.2026_19.peg, 585203.3.262_20.peg, WP_000136351.1, SMSK564_RS06390, 585203.3.1694_26.peg, 585203.3.1695_27.peg, 585203.3.1696_27.peg, SMSK564_RS06280, SMSK564_RS03970, 585203.3.368_24.peg, SMSK564_RS07895, SMSK564_RS07890, SMSK564_RS10645, 585203.3.64_16.peg, 585203.3.131_29.peg, 585203.3.132_28.peg, 585203.3.159_22.peg, 585203.3.160_23.peg, 585203.3.161_26.peg, 585203.3.162_25.peg, 585203.3.163_24.peg, SMSK564_RS12355, SMSK564_RS09865, SMSK564_RS11225, SMSK564_RS09870, SMSK564_RS11230, SMSK564_RS06130, SMSK564_RS06135, 585203.3.1775_28.peg, SMSK564_RS10105, SMSK564_RS10100, SMSK564_RS10110, SMSK564_RS08495, SMSK564_RS08485, SMSK564_RS08490, SMSK564_RS10315, SMSK564_RS10305, 585203.3.1075_23.peg, 585203.3.113_23.peg, 585203.3.1563_24.peg, 585203.3.1564_23.peg, 585203.3.1566_25.peg, 585203.3.1785_26.peg, 585203.3.1787_27.peg, 585203.3.1788_28.peg, 585203.3.245_23.peg, KK076_RS08690, KK076_RS07580, SMSK564_RS07295, SMSK564_RS07300, SMSK564_RS07290, 585203.3.755.peg, SMSK564_RS06920, 585203.3.1026_8.peg, SMSK564_RS04740, SMSK564_RS04745, SMSK564_RS04735, SMSK564_RS04730, SMSK564_RS04725, SMSK564_RS08200, WP_000026676.1, 585203.3.754.peg, SMSK564_RS04780, SMSK564_RS04790, SMSK564_RS04795, SMSK564_RS04785, 585203.3.840_18.peg, SMSK564_RS11260, 585203.3.1790.peg, SMSK564_RS12165, 585203.3.1675_25.peg, 585203.3.1676_43.peg, 585203.3.1677_44.peg, SMSK564_RS0102195, SMSK564_RS05570, 585203.3.1018.peg, SMSK564_RS10595, SMSK564_RS09030, SMSK564_RS10600

Subsystem: Transport, extracellular